Ribosome - Pseudomonas putida W619
KEGG pathway ppw03010
Organism: Pseudomonas putida W619 (Prokaryotes > Bacteria > other Gammaproteobacteria > Pseudomonas)
The steps and any description are KEGG's general ones. This genome's genes are matched to them by orthology.
Class: Genetic Information Processing > Translation

[Genes]
* PputW619_R0006: 16S ribosomal RNA [K01977]
* PputW619_R0013: 16S ribosomal RNA [K01977]
* PputW619_R0056: 16S ribosomal RNA [K01977]
* PputW619_R0080: 16S ribosomal RNA [K01977]
* PputW619_R0089: 16S ribosomal RNA [K01977]
* PputW619_R0099: 16S ribosomal RNA [K01977]
* PputW619_R0102: 16S ribosomal RNA [K01977]
* PputW619_R0009: 23S ribosomal RNA [K01980]
* PputW619_R0016: 23S ribosomal RNA [K01980]
* PputW619_R0053: 23S ribosomal RNA [K01980]
* PputW619_R0077: 23S ribosomal RNA [K01980]
* PputW619_R0088: 23S ribosomal RNA [K01980]
* PputW619_R0096: 23S ribosomal RNA [K01980]
* PputW619_R0101: 23S ribosomal RNA [K01980]
* PputW619_R0010: 5S ribosomal RNA [K01985]
* PputW619_R0017: 5S ribosomal RNA [K01985]
* PputW619_R0052: 5S ribosomal RNA [K01985]
* PputW619_R0076: 5S ribosomal RNA [K01985]
* PputW619_R0087: 5S ribosomal RNA [K01985]
* PputW619_R0094: 5S ribosomal RNA [K01985]
* PputW619_R0095: 5S ribosomal RNA [K01985]
* PputW619_R0100: 5S ribosomal RNA [K01985]
* PputW619_1379: ribosomal protein S1 [K02945]
* PputW619_4082: ribosomal protein S2 [K02967]
* PputW619_4743: ribosomal protein S3 [K02982]
* PputW619_4725: ribosomal protein S4 [K02986]
* PputW619_4732: ribosomal protein S5 [K02988]
* PputW619_4668: ribosomal protein S6 [K02990]
* PputW619_4753: ribosomal protein S7 [K02992]
* PputW619_4735: ribosomal protein S8 [K02994]
* PputW619_0923: ribosomal protein S9 [K02996]
* PputW619_4750: ribosomal protein S10 [K02946]
* PputW619_4726: ribosomal protein S11 [K02948]
* PputW619_4754: ribosomal protein S12 [K02950]
* PputW619_4727: ribosomal protein S13 [K02952]
* PputW619_4736: ribosomal protein S14 [K02954]
* PputW619_0724: ribosomal protein S15 [K02956]
* PputW619_4157: ribosomal protein S16 [K02959]
* PputW619_4740: ribosomal protein S17 [K02961]
* PputW619_4667: ribosomal protein S18 [K02963]
* PputW619_4745: ribosomal protein S19 [K02965]
* PputW619_4562: ribosomal protein S20 [K02968]
* PputW619_4813: ribosomal protein S21 [K02970]
* PputW619_4759: ribosomal protein L1 [K02863]
* PputW619_4746: ribosomal protein L2 [K02886]
* PputW619_4749: ribosomal protein L3 [K02906]
* PputW619_4748: ribosomal protein L4/L1e [K02926]
* PputW619_4737: ribosomal protein L5 [K02931]
* PputW619_4734: ribosomal protein L6 [K02933]
* PputW619_4665: ribosomal protein L9 [K02939]
* PputW619_4758: ribosomal protein L10 [K02864]
* PputW619_4760: ribosomal protein L11 [K02867]
* PputW619_4757: ribosomal protein L7/L12 [K02935]
* PputW619_0922: ribosomal protein L13 [K02871]
* PputW619_4739: ribosomal protein L14 [K02874]
* PputW619_4730: ribosomal protein L15 [K02876]
* PputW619_4742: ribosomal protein L16 [K02878]
* PputW619_4723: ribosomal protein L17 [K02879]
* PputW619_4733: ribosomal protein L18 [K02881]
* PputW619_4154: ribosomal protein L19 [K02884]
* PputW619_1970: ribosomal protein L20 [K02887]
* PputW619_4497: ribosomal protein L21 [K02888]
* PputW619_4744: ribosomal protein L22 [K02890]
* PputW619_4747: Ribosomal protein L25/L23 [K02892]
* PputW619_4738: ribosomal protein L24 [K02895]
* PputW619_4462: ribosomal 5S rRNA E-loop binding protein Ctc/L25/TL5 [K02897]
* PputW619_4496: ribosomal protein L27 [K02899]
* PputW619_0188: ribosomal protein L28 [K02902]
* PputW619_4741: ribosomal protein L29 [K02904]
* PputW619_4731: ribosomal protein L30 [K02907]
* PputW619_0378: ribosomal protein L31 [K02909]
* PputW619_1522: ribosomal protein L32 [K02911]
* PputW619_0189: ribosomal protein L33 [K02913]
* PputW619_1969: ribosomal protein L35 [K02916]
* PputW619_4728: ribosomal protein L36 [K02919]
